One subsystem of Gut microbiome atlas model msp_0007, a genome-scale metabolic model of Bacteroides ovatus (metagenomic species pangenome msp_0007): 49 reactions.
The model file names no subsystems; reactions are grouped by the subsystem or pathway that their identifiers have in BiGG, VMH, KEGG or MetaCyc, so a group may be only a fragment of its pathway.

reaction | equation | compartment | EC | gene rule | PMID
Acetyl-CoA:carbon-dioxide ligase (ADP-forming) | ATP + Acetyl-CoA + H2CO3 ⇌ ADP + Phosphate + H+ + Malonyl-CoA | cytosol | 6.4.1.2 | - | -
malonyl-ACP:[acyl-carrier-protein] transferase | Malonyl-CoA + ACP ⇌ CoA + Malonyl-acyl-carrierprotein- | cytosol | 2.3.1.0, 2.3.1.39, 2.3.1.85, 2.3.1.86 | - | -
Octanoyl-[acyl-carrier protein]:malonyl-[acyl-carrier-protein] | H+ + Octanoyl-ACP + Malonyl-acyl-carrierprotein- → CO2 + 3-oxodecanoyl-acp + ACP | cytosol | 2.3.1.41, 2.3.1.85, 2.3.1.86, 2.3.1.179, 2.3.1.180 | - | -
(3R)-3-Hydroxydecanoyl-[acyl-carrier-protein]:NADP+ oxidoreductase | NADPH + H+ + 3-oxodecanoyl-acp → NADP + (R)-3-Hydroxydecanoyl-[acyl-carrier protein] | cytosol | 1.1.1.100, 2.3.1.85, 2.3.1.86 | - | -
(3R)-3-Hydroxybutanoyl-[acyl-carrier-protein] hydro-lyase | (R)-3-Hydroxydecanoyl-[acyl-carrier protein] ⇌ H2O + (2E)-Decenoyl-[acp] | cytosol | 2.3.1.85, 2.3.1.86, 4.2.1.58, 4.2.1.60, 4.2.1.61 | - | -
Decanoyl-[acyl-carrier protein]:malonyl-CoA | NADH + H+ + (2E)-Decenoyl-[acp] → NAD + Decanoyl-ACP | cytosol | 1.3.1.9, 2.3.1.86 | - | -
Decanoyl-[acyl-carrier protein]:malonyl-[acyl-carrier-protein] | H+ + Decanoyl-ACP + Malonyl-acyl-carrierprotein- → CO2 + 3-oxododecanoyl-acp + ACP | cytosol | 2.3.1.41, 2.3.1.85, 2.3.1.86, 2.3.1.179, 2.3.1.180 | - | -
(3R)-3-Hydroxydodecanoyl-[acyl-carrier-protein]:NADP+ oxidoreductase | NADPH + H+ + 3-oxododecanoyl-acp → NADP + D-3-Hydroxydodecanoyl-[acp] | cytosol | 1.1.1.100, 2.3.1.85, 2.3.1.86 | - | -
(3R)-3-Hydroxybutanoyl-[acyl-carrier-protein] hydro-lyase | D-3-Hydroxydodecanoyl-[acp] ⇌ H2O + (2E)-Dodecenoyl-[acp] | cytosol | 2.3.1.85, 2.3.1.86, 4.2.1.58, 4.2.1.60, 4.2.1.61 | - | -
Dodecanoyl-[acyl-carrier protein]:malonyl-CoA | NADH + H+ + (2E)-Dodecenoyl-[acp] → NAD + Dodecanoyl-ACP | cytosol | 1.3.1.9, 2.3.1.86 | - | -
dodecanoyl-[acyl-carrier-protein]:malonyl-[acyl-carrier-protein] | H+ + Dodecanoyl-ACP + Malonyl-acyl-carrierprotein- → CO2 + 3-oxotetradecanoyl-acp + ACP | cytosol | 2.3.1.41, 2.3.1.85, 2.3.1.86, 2.3.1.179, 2.3.1.180 | - | -
(3R)-3-Hydroxytetradecanoyl-[acyl-carrier-protein]:NADP+ | NADPH + H+ + 3-oxotetradecanoyl-acp → NADP + HMA | cytosol | 1.1.1.100, 2.3.1.85, 2.3.1.86 | - | -
(3R)-3-Hydroxypalmitoyl-[acyl-carrier-protein] hydro-lyase | HMA ⇌ H2O + (2E)-Tetradecenoyl-[acp] | cytosol | 2.3.1.85, 2.3.1.86, 4.2.1.61 | - | -
Tetradecanoyl-[acyl-carrier protein]:malonyl-CoA | NADH + H+ + (2E)-Tetradecenoyl-[acp] → NAD + Myristoyl-ACP | cytosol | 1.3.1.9, 2.3.1.86 | - | -
Tetradecanoyl-[acyl-carrier protein]:malonyl-[acyl-carrier-protein] | H+ + Myristoyl-ACP + Malonyl-acyl-carrierprotein- → CO2 + 3-oxohexadecanoyl-acp + ACP | cytosol | 2.3.1.41, 2.3.1.85, 2.3.1.86, 2.3.1.179, 2.3.1.180 | - | -
(3R)-3-Hydroxypalmitoyl-[acyl-carrier-protein]:NADP+ oxidoreductase | NADPH + H+ + 3-oxohexadecanoyl-acp → NADP + R-3-hydroxypalmitoyl-acyl-carrierprotein- | cytosol | 1.1.1.100, 2.3.1.85, 2.3.1.86 | - | -
(3R)-3-Hydroxypalmitoyl-[acyl-carrier-protein] hydro-lyase | R-3-hydroxypalmitoyl-acyl-carrierprotein- ⇌ H2O + (2E)-Hexadecenoyl-[acp] | cytosol | 2.3.1.85, 2.3.1.86, 4.2.1.61 | - | -
Hexadecanoyl-[acyl-carrier protein]:malonyl-CoA | NADH + H+ + (2E)-Hexadecenoyl-[acp] → NAD + hexadecanoyl-acp | cytosol | 1.3.1.9, 2.3.1.86 | - | -
Oleoyl-[acyl-carrier-protein] hydrolase | H2O + hexadecanoyl-acp → H+ + Palmitate + ACP | cytosol | 2.3.1.85, 3.1.2.14 | - | -
Palmitate:CoA ligase (AMP-forming) | ATP + CoA + H+ + Palmitate → PPi + AMP + Palmitoyl-CoA | cytosol | 6.2.1.3 | - | -
acetyl-CoA:[acyl-carrier-protein] S-acetyltransferase | Acetyl-CoA + ACP ⇌ CoA + Acetyl-ACP | cytosol | 2.3.1.179, 2.3.1.180, 2.3.1.38, 2.3.1.41, 2.3.1.85, 2.3.1.86 | - | -
Acyl-[acyl-carrier-protein]:malonyl-[acyl-carrier-protein] | H+ + Malonyl-acyl-carrierprotein- + Acetyl-ACP → CO2 + Acetoacetyl-ACP + ACP | cytosol | 2.3.1.41, 2.3.1.85, 2.3.1.86, 2.3.1.179, 2.3.1.180 | - | -
(3R)-3-Hydroxybutanoyl-[acyl-carrier protein]:NADP+ oxidoreductase | NADP + (R)-3-Hydroxybutanoyl-[acyl-carrier protein] ⇌ NADPH + H+ + Acetoacetyl-ACP | cytosol | 1.1.1.100, 2.3.1.85, 2.3.1.86 | - | -
Hexadecanoyl-[acyl-carrier protein:malonyl-CoA | NADPH + H+ + (2E)-Hexadecenoyl-[acp] → NADP + hexadecanoyl-acp | cytosol | 1.3.1.10, 2.3.1.85 | - | -
fatty-acyl-ACP hydrolase | H2O + Myristoyl-ACP → H+ + Myristic acid + ACP | cytosol | 3.1.2.14 | - | -
Tetradecanoyl-[acyl-carrier protein]:malonyl-CoA | NADPH + H+ + (2E)-Tetradecenoyl-[acp] → NADP + Myristoyl-ACP | cytosol | 1.3.1.10, 2.3.1.85 | - | -
Dodecanoyl-[acyl-carrier-protein] hydrolase | H2O + Dodecanoyl-ACP → H+ + ddca + ACP | cytosol | 3.1.2.21, 3.1.2.14 | - | -
Dodecanoyl-[acyl-carrier protein]: malonyl-CoA | NADPH + H+ + (2E)-Dodecenoyl-[acp] → NADP + Dodecanoyl-ACP | cytosol | 1.3.1.10, 2.3.1.85 | - | -
fatty-acyl-ACP hydrolase | H2O + Decanoyl-ACP → H+ + Decanoate + ACP | cytosol | 3.1.2.14, 3.1.2.- | - | -
Decanoyl-[acyl-carrier protein]:malonyl-CoA | NADPH + H+ + (2E)-Decenoyl-[acp] → NADP + Decanoyl-ACP | cytosol | 1.3.1.10, 2.3.1.85 | - | -
butyryl-[acyl-carrier protein]:malonyl-[acyl-carrier-protein] | H+ + Butyryl-ACP + Malonyl-acyl-carrierprotein- → CO2 + 3-Oxohexanoyl-[acp] + ACP | cytosol | 2.3.1.41, 2.3.1.85, 2.3.1.86, 2.3.1.179, 2.3.1.180 | - | -
(3R)-3-Hydroxyhexanoyl-[acyl-carrier-protein]:NADP+ oxidoreductase | NADPH + H+ + 3-Oxohexanoyl-[acp] → NADP + D-3-Hydroxyhexanoyl-[acp] | cytosol | 1.1.1.100, 2.3.1.85, 2.3.1.86 | - | -
(3R)-3-Hydroxybutanoyl-[acyl-carrier-protein] hydro-lyase | D-3-Hydroxyhexanoyl-[acp] ⇌ H2O + (2E)-Hexenoyl-[acp] | cytosol | 2.3.1.85, 2.3.1.86, 4.2.1.58 | - | -
Hexanoyl-[acyl-carrier protein]:malonyl-CoA | NADH + H+ + (2E)-Hexenoyl-[acp] → NAD + Hexanoyl-ACP | cytosol | 1.3.1.9, 2.3.1.86 | - | -
hexanoyl-[acyl-carrier protein]:malonyl-[acyl-carrier-protein] | H+ + Hexanoyl-ACP + Malonyl-acyl-carrierprotein- → CO2 + 3-oxooctanoyl-acp + ACP | cytosol | 2.3.1.41, 2.3.1.85, 2.3.1.86, 2.3.1.179, 2.3.1.180 | - | -
(3R)-3-Hydroxyoctanoyl-[acyl-carrier-protein]:NADP+ oxidoreductase | NADPH + H+ + 3-oxooctanoyl-acp → NADP + (R)-3-Hydroxyoctanoyl-[acyl-carrier protein] | cytosol | 1.1.1.100, 2.3.1.85, 2.3.1.86 | - | -
(3R)-3-Hydroxybutanoyl-[acyl-carrier-protein] hydro-lyase | (R)-3-Hydroxyoctanoyl-[acyl-carrier protein] ⇌ H2O + (2E)-Octenoyl-[acp] | cytosol | 2.3.1.85, 2.3.1.86, 4.2.1.58, 4.2.1.59, 4.2.1.61 | - | -
Octanoyl-[acyl-carrier protein]:malonyl-CoA | NADH + H+ + (2E)-Octenoyl-[acp] → NAD + Octanoyl-ACP | cytosol | 1.3.1.9, 2.3.1.86 | - | -
fatty-acyl-ACP hydrolase | H2O + Octanoyl-ACP → H+ + octanoate + ACP | cytosol | 3.1.2.14, 3.1.2.- | - | -
Octanoyl-[acyl-carrier protein]:malonyl-CoA | NADPH + H+ + (2E)-Octenoyl-[acp] → NADP + Octanoyl-ACP | cytosol | 1.3.1.10, 2.3.1.85 | - | -
Hexanoyl-[acyl-carrier protein]:oxoacyl- and enoyl-reducing and | NADPH + H+ + (2E)-Hexenoyl-[acp] → NADP + Hexanoyl-ACP | cytosol | 1.3.1.10, 2.3.1.85 | - | -
(3R)-3-Hydroxybutanoyl-[acyl-carrier-protein] hydro-lyase | (R)-3-Hydroxybutanoyl-[acyl-carrier protein] ⇌ H2O + But-2-enoyl-[acyl-carrier protein] | cytosol | 4.2.1.58 | - | -
Butyryl-[acyl-carrier protein]:malonyl-CoA | NADH + H+ + But-2-enoyl-[acyl-carrier protein] → NAD + Butyryl-ACP | cytosol | 1.3.1.9, 2.3.1.86 | - | -
Butyryl-[acyl-carrier protein]:malonyl-CoA | NADPH + H+ + But-2-enoyl-[acyl-carrier protein] → NADP + Butyryl-ACP | cytosol | 1.3.1.10 | - | -
Oleoyl-[acyl-carrier-protein] hydrolase | H2O + Octadecenoyl-ACP → H+ + Oleate + ACP | cytosol | 3.1.2.14 | - | -
3oxoacyl-acp reductase (c18:0) | NADPH + H+ + 3-Oxostearoyl-[acp] → NADP + 3-Hydroxystearoyl-[acp] | cytosol | 1.1.1.100 | - | -
3hydroxyacyl-acp dehydratase (c18:0) | H2O + (2E)-Octadecenoyl-[acp] → 3-Hydroxystearoyl-[acp] | cytosol | 4.2.1.- | - | -
rxn07579 | NADH + H+ + (2E)-Octadecenoyl-[acp] → NAD + Stearoyl-[acyl-carrier protein] | cytosol | 1.3.1.- | - | -
fatty-acyl-ACP hydrolase | H2O + Octadecanoyl-ACP → H+ + ocdca + ACP | cytosol | 3.1.2.14 | - | -

Subsystem: Fatty acid biosynthesis